One subsystem of SRR9222068.asm1 (Gibbons-Lab/2021_microbiome_course_data), a genome-scale metabolic model of an organism or community that the file does not name: 7 reactions and 13 genes.
The model file names no subsystems; reactions are grouped by the subsystem or pathway that their identifiers have in BiGG, VMH, KEGG or MetaCyc, so a group may be only a fragment of its pathway.

1. Glutaminase, EC 1.4.1.13, 1.4.7.1, 3.5.1.2, 3.5.1.38, 4.3.3.6, 6.3.4.2, 6.3.5.2, 6.3.5.4, 6.3.5.5
   L-Glutamine + H2O → L-Glutamate + Ammonium  (periplasm)
   Genes: k79_96_17

2. UDP N acetylglucosamine diphosphorylase, EC 2.7.7.23
   N-Acetyl-D-glucosamine 1-phosphate + H+ + UTP ⇌ Diphosphate + UDP-N-acetyl-D-galactosamine  (cytosol)
   Genes: k79_102_58

3. Glutamine synthetase, EC 6.3.1.2
   ATP + L-Glutamate + Ammonium → ADP + L-Glutamine + H+ + Phosphate  (cytosol)
   Genes: k79_13_21

4. Glutaminase, EC 1.4.1.13, 1.4.7.1, 3.5.1.2, 3.5.1.38, 4.3.3.6, 6.3.4.2, 6.3.5.2, 6.3.5.4, 6.3.5.5
   L-Glutamine + H2O → L-Glutamate + Ammonium  (cytosol)
   Genes: k79_13_8 or k79_13_9 or k79_66_25 or k79_93_11 or k79_96_17 or (k79_187_52 and k79_187_53)

5. Glutamate dehydrogenase (NADP), EC 1.4.1.13, 1.4.1.3, 1.4.1.4
   L-Glutamate + H2O + Nicotinamide adenine dinucleotide phosphate ⇌ 2-Oxoglutarate + H+ + Nicotinamide adenine dinucleotide phosphate - reduced + Ammonium  (cytosol)
   Genes: k79_10_8

6. Glutamate synthase  NADH2, EC 1.4.1.14
   2-Oxoglutarate + L-Glutamine + H+ + Nicotinamide adenine dinucleotide - reduced → 2 L-Glutamate + Nicotinamide adenine dinucleotide  (cytosol)
   Genes: k79_10_8 or k79_181_32 or (k79_10_8 and k79_136_59 and k79_136_60)

7. Glutamate synthase (NADPH), EC 1.4.1.13
   2-Oxoglutarate + L-Glutamine + H+ + Nicotinamide adenine dinucleotide phosphate - reduced → 2 L-Glutamate + Nicotinamide adenine dinucleotide phosphate  (cytosol)
   Genes: k79_10_8 or k79_181_32

Genes: k79_13_21, k79_10_8, k79_13_8, k79_13_9, k79_66_25, k79_93_11, k79_96_17, k79_187_52, k79_187_53, k79_181_32, k79_136_59, k79_136_60, k79_102_58

Subsystem: Glutamate metabolism